A KEGG organism pathway
Organism: Corynebacterium pseudotuberculosis FRC41 (Prokaryotes > Bacteria > Actinomycetota > Corynebacterium)
Projected from a reference pathway through KEGG orthologs, so not all of it need apply to this organism.

Reaction sequence 1:
(1) Starch => D-Glucose 1-phosphate. Starch + Orthophosphate <=> Amylose + D-Glucose 1-phosphate (R02111, EC 2.4.1.1). Catalysed by glycogen phosphorylase: glgP (CPFRC_06795); 4-alpha-glucanotransferase: malQ (CPFRC_07740); pullulanase: pulA (CPFRC_03535).
(2) D-Glucose 1-phosphate <=> D-Glucose 6-phosphate (R08639, EC 5.4.2.2). Catalysed by phosphoglucomutase: CPFRC_08515.

Reaction sequence 2 (genes listed for only part of it):
(1) D-Glucose 1-phosphate => ADP-glucose. ATP + D-Glucose 1-phosphate <=> Diphosphate + ADP-glucose (R00948, EC 2.7.7.27). Catalysed by glucose-1-phosphate adenylyltransferase: glgC (CPFRC_03965).
(2) ADP-glucose => Amylose. Reaction R02421. No gene is listed for this step.
(3) Amylose <=> Starch (R02110, EC 2.4.1.18). Catalysed by 1,4-alpha-glucan branching enzyme: glgB (CPFRC_04310).
(4) Starch => Maltodextrin. Starch + n H2O <=> (n+1) Maltodextrin (R11261, EC 3.2.1.68). Catalysed by isoamylase: glgX (CPFRC_06895).
(5) Maltodextrin <=> 1-alpha-D-[(1->4)-alpha-D-Glucosyl](n-1)-alpha-D-glucopyranoside. Reaction R01824. No gene is listed for this step.
(6) 1-alpha-D-[(1->4)-alpha-D-Glucosyl](n-1)-alpha-D-glucopyranoside => alpha,alpha-Trehalose. Reaction R11256. No gene is listed for this step.

Further reactions:
- D-Glucose 1-phosphate => UDP-glucose. UTP + D-Glucose 1-phosphate <=> Diphosphate + UDP-glucose (R00289, EC 2.7.7.9). Catalysed by UTP--glucose-1-phosphate uridylyltransferase: CPFRC_03360.
- D-Glucose => D-Glucose 6-phosphate. ATP + D-Glucose <=> ADP + D-Glucose 6-phosphate (R00299, EC 2.7.1.2). Catalysed by glucokinase: CPFRC_07140, CPFRC_10415.
- D-Glucose 6-phosphate <=> D-Fructose 6-phosphate (R00771, EC 5.3.1.9). Catalysed by glucose-6-phosphate isomerase: CPFRC_03215.
- UDP-glucose + D-Glucose 6-phosphate => alpha,alpha'-Trehalose 6-phosphate. UDP-glucose + alpha-D-Glucose 6-phosphate <=> UDP + alpha,alpha'-Trehalose 6-phosphate (R02737, EC 2.4.1.15). Catalysed by trehalose 6-phosphate synthase: CPFRC_08880.
- alpha,alpha'-Trehalose 6-phosphate => alpha,alpha-Trehalose. alpha,alpha'-Trehalose 6-phosphate + H2O <=> alpha,alpha-Trehalose + Orthophosphate (R02778, EC 3.1.3.12). Catalysed by trehalose 6-phosphate phosphatase: otsB (CPFRC_08890).
- alpha,alpha-Trehalose => alpha,alpha'-Trehalose 6-phosphate. alpha,alpha-Trehalose + Protein N(pi)-phospho-L-histidine <=> alpha,alpha'-Trehalose 6-phosphate + Protein histidine (R02780, EC 2.7.1.201). Catalysed by sugar PTS system EIIA component: CPFRC_00645.
- D-Glucose 1-phosphate + ADP-glucose => alpha-Maltose 1-phosphate. ADP-glucose + D-Glucose 1-phosphate <=> ADP + alpha-Maltose 1-phosphate (R11530, EC 2.4.1.342). Catalysed by alpha-maltose-1-phosphate synthase: glgA (CPFRC_03960).
- alpha-Maltose 1-phosphate => Amylose. alpha-Maltose 1-phosphate + Amylose(n) <=> Orthophosphate + Amylose(n+2) (R09994, EC 2.4.99.16). Catalysed by starch synthase (maltosyl-transferring): CPFRC_04315.
- Maltose => Maltose 6'-phosphate. Protein N(pi)-phospho-L-histidine + Maltose <=> Protein histidine + Maltose 6'-phosphate (R04111, EC 2.7.1.208). Catalysed by sugar PTS system EIIA component: CPFRC_00645.
- Maltose => D-Glucose + Amylose. Amylose + n D-Glucose <=> n Maltose (R05196, EC 2.4.1.25). Catalysed by 4-alpha-glucanotransferase: malQ.
- Sucrose => D-Glucose + D-Fructose. Sucrose + H2O <=> D-Fructose + D-Glucose (R00801, EC 3.2.1.26). Catalysed by beta-fructofuranosidase: CPFRC_03950.
- Sucrose 6-phosphate => D-Fructose + D-Glucose 6-phosphate. Sucrose 6-phosphate + H2O <=> D-Fructose + D-Glucose 6-phosphate (R03921, EC 3.2.1.26). Catalysed by beta-fructofuranosidase: CPFRC_03950.

This pathway is Starch and sucrose metabolism - Corynebacterium pseudotuberculosis FRC41.
KEGG pathway cpu00500
Class: Metabolism > Carbohydrate metabolism

Modules complete in this genome:
- Glycogen degradation, glycogen => glucose-6P (M00855)
